Carnobacterium_maltaromaticum_A40_bc84_testmultiplegenomes (TheMEMOLab/SalmonMicrobialGenomeAtlas_SMGA): Transport, extracellular (part 2 of 2)
Organism: Carnobacterium maltaromaticum
99 reactions and 243 genes.

- H+ [extracellular space] + L-malate [extracellular space] <=> H+ [cytosol] + L-malate [cytosol]. L-malate reversible transport via proton symport, encoded by Carnobacterium_maltaromaticum_A40_bc84__testmultiplegenomes.RAST.CDS.35 or Carnobacterium_maltaromaticum_A40_bc84__testmultiplegenomes.RAST.CDS.36.
- D-Mannose [extracellular space] + Phosphoenolpyruvate [cytosol] => D-Mannose 6-phosphate [cytosol] + Pyruvate [cytosol]. D-mannose transport via PEP:Pyr PTS, encoded by (Carnobacterium_maltaromaticum_A40_bc84__testmultiplegenomes.RAST.CDS.1156 or Carnobacterium_maltaromaticum_A40_bc84__testmultiplegenomes.RAST.CDS.135 or Carnobacterium_maltaromaticum_A40_bc84__testmultiplegenomes.RAST.CDS.4202 or Carnobacterium_maltaromaticum_A40_bc84__testmultiplegenomes.RAST.CDS.134) or (Carnobacterium_maltaromaticum_A40_bc84__testmultiplegenomes.RAST.CDS.2654 or Carnobacterium_maltaromaticum_A40_bc84__testmultiplegenomes.RAST.CDS.2653) or Carnobacterium_maltaromaticum_A40_bc84__testmultiplegenomes.RAST.CDS.4206 or (Carnobacterium_maltaromaticum_A40_bc84__testmultiplegenomes.RAST.CDS.1152 or Carnobacterium_maltaromaticum_A40_bc84__testmultiplegenomes.RAST.CDS.131) or (Carnobacterium_maltaromaticum_A40_bc84__testmultiplegenomes.RAST.CDS.131 or Carnobacterium_maltaromaticum_A40_bc84__testmultiplegenomes.RAST.CDS.4204 or Carnobacterium_maltaromaticum_A40_bc84__testmultiplegenomes.RAST.CDS.1154) or (Carnobacterium_maltaromaticum_A40_bc84__testmultiplegenomes.RAST.CDS.1155 or Carnobacterium_maltaromaticum_A40_bc84__testmultiplegenomes.RAST.CDS.132 or Carnobacterium_maltaromaticum_A40_bc84__testmultiplegenomes.RAST.CDS.4203 or Carnobacterium_maltaromaticum_A40_bc84__testmultiplegenomes.RAST.CDS.133) or Carnobacterium_maltaromaticum_A40_bc84__testmultiplegenomes.RAST.CDS.4287.
- ATP [cytosol] + H2O [cytosol] + D-Methionine [extracellular space] => ADP [cytosol] + H+ [cytosol] + D-Methionine [cytosol] + phosphate [cytosol]. D-methionine transport via ABC system, encoded by (Carnobacterium_maltaromaticum_A40_bc84__testmultiplegenomes.RAST.CDS.1122 or Carnobacterium_maltaromaticum_A40_bc84__testmultiplegenomes.RAST.CDS.3224 or Carnobacterium_maltaromaticum_A40_bc84__testmultiplegenomes.RAST.CDS.209) and (Carnobacterium_maltaromaticum_A40_bc84__testmultiplegenomes.RAST.CDS.1120 or Carnobacterium_maltaromaticum_A40_bc84__testmultiplegenomes.RAST.CDS.1121 or Carnobacterium_maltaromaticum_A40_bc84__testmultiplegenomes.RAST.CDS.3223).
- ATP [cytosol] + H2O [cytosol] + L-Methionine Sulfoxide [extracellular space] => ADP [cytosol] + H+ [cytosol] + L-Methionine Sulfoxide [cytosol] + phosphate [cytosol]. L-methionine S-oxide transport via ABC system, encoded by (Carnobacterium_maltaromaticum_A40_bc84__testmultiplegenomes.RAST.CDS.3223 or Carnobacterium_maltaromaticum_A40_bc84__testmultiplegenomes.RAST.CDS.1121 or Carnobacterium_maltaromaticum_A40_bc84__testmultiplegenomes.RAST.CDS.1120) and (Carnobacterium_maltaromaticum_A40_bc84__testmultiplegenomes.RAST.CDS.209 or Carnobacterium_maltaromaticum_A40_bc84__testmultiplegenomes.RAST.CDS.3224 or Carnobacterium_maltaromaticum_A40_bc84__testmultiplegenomes.RAST.CDS.1122).
- ATP [cytosol] + H2O [cytosol] + L-methionine-R-sulfoxide [extracellular space] => ADP [cytosol] + H+ [cytosol] + L-methionine-R-sulfoxide [cytosol] + phosphate [cytosol]. L-methionine R-oxide transport via ABC system, encoded by (Carnobacterium_maltaromaticum_A40_bc84__testmultiplegenomes.RAST.CDS.1122 or Carnobacterium_maltaromaticum_A40_bc84__testmultiplegenomes.RAST.CDS.3224 or Carnobacterium_maltaromaticum_A40_bc84__testmultiplegenomes.RAST.CDS.209) and (Carnobacterium_maltaromaticum_A40_bc84__testmultiplegenomes.RAST.CDS.3223 or Carnobacterium_maltaromaticum_A40_bc84__testmultiplegenomes.RAST.CDS.1120 or Carnobacterium_maltaromaticum_A40_bc84__testmultiplegenomes.RAST.CDS.1121).
- ATP [cytosol] + H2O [cytosol] + L-methionine [extracellular space] => ADP [cytosol] + H+ [cytosol] + L-methionine [cytosol] + phosphate [cytosol]. L-methionine transport via ABC system, encoded by ((Carnobacterium_maltaromaticum_A40_bc84__testmultiplegenomes.RAST.CDS.1121 or Carnobacterium_maltaromaticum_A40_bc84__testmultiplegenomes.RAST.CDS.1120 or Carnobacterium_maltaromaticum_A40_bc84__testmultiplegenomes.RAST.CDS.3223) and (Carnobacterium_maltaromaticum_A40_bc84__testmultiplegenomes.RAST.CDS.209 or Carnobacterium_maltaromaticum_A40_bc84__testmultiplegenomes.RAST.CDS.1122 or Carnobacterium_maltaromaticum_A40_bc84__testmultiplegenomes.RAST.CDS.3224)) or (Carnobacterium_maltaromaticum_A40_bc84__testmultiplegenomes.RAST.CDS.3222 or Carnobacterium_maltaromaticum_A40_bc84__testmultiplegenomes.RAST.CDS.1119).
- D-Mannitol [extracellular space] + Phosphoenolpyruvate [cytosol] => D-Mannitol 1-phosphate [cytosol] + Pyruvate [cytosol]. mannitol transport via PEP:Pyr PTS, encoded by (Carnobacterium_maltaromaticum_A40_bc84__testmultiplegenomes.RAST.CDS.2653 or Carnobacterium_maltaromaticum_A40_bc84__testmultiplegenomes.RAST.CDS.2654) or (Carnobacterium_maltaromaticum_A40_bc84__testmultiplegenomes.RAST.CDS.2073 or Carnobacterium_maltaromaticum_A40_bc84__testmultiplegenomes.RAST.CDS.305 or Carnobacterium_maltaromaticum_A40_bc84__testmultiplegenomes.RAST.CDS.2074 or Carnobacterium_maltaromaticum_A40_bc84__testmultiplegenomes.RAST.CDS.307 or Carnobacterium_maltaromaticum_A40_bc84__testmultiplegenomes.RAST.CDS.306) or (Carnobacterium_maltaromaticum_A40_bc84__testmultiplegenomes.RAST.CDS.2074 or Carnobacterium_maltaromaticum_A40_bc84__testmultiplegenomes.RAST.CDS.305 or Carnobacterium_maltaromaticum_A40_bc84__testmultiplegenomes.RAST.CDS.2073 or Carnobacterium_maltaromaticum_A40_bc84__testmultiplegenomes.RAST.CDS.306 or Carnobacterium_maltaromaticum_A40_bc84__testmultiplegenomes.RAST.CDS.307) or Carnobacterium_maltaromaticum_A40_bc84__testmultiplegenomes.RAST.CDS.2071.
- ATP [cytosol] + H2O [cytosol] + Mn2+ [extracellular space] => ADP [cytosol] + H+ [cytosol] + Mn2+ [cytosol] + phosphate [cytosol]. manganese transport via ABC system (EC 3.6.3.35), encoded by (Carnobacterium_maltaromaticum_A40_bc84__testmultiplegenomes.RAST.CDS.3658 or Carnobacterium_maltaromaticum_A40_bc84__testmultiplegenomes.RAST.CDS.3657) and (Carnobacterium_maltaromaticum_A40_bc84__testmultiplegenomes.RAST.CDS.3660 or Carnobacterium_maltaromaticum_A40_bc84__testmultiplegenomes.RAST.CDS.3659) and Carnobacterium_maltaromaticum_A40_bc84__testmultiplegenomes.RAST.CDS.3661.
- H+ [extracellular space] + Mn2+ [extracellular space] => H+ [cytosol] + Mn2+ [cytosol]. manganese transport in via proton symport, encoded by Carnobacterium_maltaromaticum_A40_bc84__testmultiplegenomes.RAST.CDS.1897.
- Nicotinate [extracellular space] => Nicotinate [cytosol]. Uptake of Nicotinic Acid, no gene assigned.
- H+ [extracellular space] + Sodium [cytosol] <=> H+ [cytosol] + Sodium [extracellular space]. Sodium Proton Antiporter (H:Na Is 1:1), encoded by (Carnobacterium_maltaromaticum_A40_bc84__testmultiplegenomes.RAST.CDS.2405 or Carnobacterium_maltaromaticum_A40_bc84__testmultiplegenomes.RAST.CDS.2700 or Carnobacterium_maltaromaticum_A40_bc84__testmultiplegenomes.RAST.CDS.3621 or Carnobacterium_maltaromaticum_A40_bc84__testmultiplegenomes.RAST.CDS.463 or Carnobacterium_maltaromaticum_A40_bc84__testmultiplegenomes.RAST.CDS.2699 or Carnobacterium_maltaromaticum_A40_bc84__testmultiplegenomes.RAST.CDS.464) or (Carnobacterium_maltaromaticum_A40_bc84__testmultiplegenomes.RAST.CDS.463 or Carnobacterium_maltaromaticum_A40_bc84__testmultiplegenomes.RAST.CDS.2699 or Carnobacterium_maltaromaticum_A40_bc84__testmultiplegenomes.RAST.CDS.464 or Carnobacterium_maltaromaticum_A40_bc84__testmultiplegenomes.RAST.CDS.2700 or Carnobacterium_maltaromaticum_A40_bc84__testmultiplegenomes.RAST.CDS.3621 or Carnobacterium_maltaromaticum_A40_bc84__testmultiplegenomes.RAST.CDS.2405) or (Carnobacterium_maltaromaticum_A40_bc84__testmultiplegenomes.RAST.CDS.750 or Carnobacterium_maltaromaticum_A40_bc84__testmultiplegenomes.RAST.CDS.749 or Carnobacterium_maltaromaticum_A40_bc84__testmultiplegenomes.RAST.CDS.751 or Carnobacterium_maltaromaticum_A40_bc84__testmultiplegenomes.RAST.CDS.752) or Carnobacterium_maltaromaticum_A40_bc84__testmultiplegenomes.RAST.CDS.4112 or Carnobacterium_maltaromaticum_A40_bc84__testmultiplegenomes.RAST.CDS.4113 or (Carnobacterium_maltaromaticum_A40_bc84__testmultiplegenomes.RAST.CDS.4110 or Carnobacterium_maltaromaticum_A40_bc84__testmultiplegenomes.RAST.CDS.4111) or (Carnobacterium_maltaromaticum_A40_bc84__testmultiplegenomes.RAST.CDS.763 or Carnobacterium_maltaromaticum_A40_bc84__testmultiplegenomes.RAST.CDS.762) or (Carnobacterium_maltaromaticum_A40_bc84__testmultiplegenomes.RAST.CDS.1368 or Carnobacterium_maltaromaticum_A40_bc84__testmultiplegenomes.RAST.CDS.249) or Carnobacterium_maltaromaticum_A40_bc84__testmultiplegenomes.RAST.CDS.3134 or Carnobacterium_maltaromaticum_A40_bc84__testmultiplegenomes.RAST.CDS.1666 or Carnobacterium_maltaromaticum_A40_bc84__testmultiplegenomes.RAST.CDS.1668 or Carnobacterium_maltaromaticum_A40_bc84__testmultiplegenomes.RAST.CDS.3641.
- Ammonium [extracellular space] <=> Ammonium [cytosol]. Transport of Ammonium ion, no gene assigned.
- O2 [extracellular space] => O2 [cytosol]. O2 transport in via diffusion, no gene assigned.
- ATP [cytosol] + H2O [cytosol] + Lead [cytosol] => ADP [cytosol] + H+ [cytosol] + Lead [extracellular space] + phosphate [cytosol]. Lead (Pb+2) ABC transporter, encoded by Carnobacterium_maltaromaticum_A40_bc84__testmultiplegenomes.RAST.CDS.4068 or Carnobacterium_maltaromaticum_A40_bc84__testmultiplegenomes.RAST.CDS.3614 or Carnobacterium_maltaromaticum_A40_bc84__testmultiplegenomes.RAST.CDS.825 or Carnobacterium_maltaromaticum_A40_bc84__testmultiplegenomes.RAST.CDS.1643 or Carnobacterium_maltaromaticum_A40_bc84__testmultiplegenomes.RAST.CDS.1641 or Carnobacterium_maltaromaticum_A40_bc84__testmultiplegenomes.RAST.CDS.808 or Carnobacterium_maltaromaticum_A40_bc84__testmultiplegenomes.RAST.CDS.1642 or Carnobacterium_maltaromaticum_A40_bc84__testmultiplegenomes.RAST.CDS.2757.
- H+ [extracellular space] + L-phenylalanine [extracellular space] <=> H+ [cytosol] + L-phenylalanine [cytosol]. L-phenylalanine reversible transport via proton symport, no gene assigned.
- ATP [cytosol] + H2O [cytosol] + phosphate [extracellular space] => ADP [cytosol] + H+ [cytosol] + 2 phosphate [cytosol]. phosphate transport via ABC system (EC 3.6.3.27), encoded by (Carnobacterium_maltaromaticum_A40_bc84__testmultiplegenomes.RAST.CDS.3030 or Carnobacterium_maltaromaticum_A40_bc84__testmultiplegenomes.RAST.CDS.3029) or Carnobacterium_maltaromaticum_A40_bc84__testmultiplegenomes.RAST.CDS.3028 or (Carnobacterium_maltaromaticum_A40_bc84__testmultiplegenomes.RAST.CDS.3023 or Carnobacterium_maltaromaticum_A40_bc84__testmultiplegenomes.RAST.CDS.3024) or (Carnobacterium_maltaromaticum_A40_bc84__testmultiplegenomes.RAST.CDS.4006 or Carnobacterium_maltaromaticum_A40_bc84__testmultiplegenomes.RAST.CDS.3388 or Carnobacterium_maltaromaticum_A40_bc84__testmultiplegenomes.RAST.CDS.2269 or Carnobacterium_maltaromaticum_A40_bc84__testmultiplegenomes.RAST.CDS.974 or Carnobacterium_maltaromaticum_A40_bc84__testmultiplegenomes.RAST.CDS.3603 or Carnobacterium_maltaromaticum_A40_bc84__testmultiplegenomes.RAST.CDS.1123 or Carnobacterium_maltaromaticum_A40_bc84__testmultiplegenomes.RAST.CDS.3401 or Carnobacterium_maltaromaticum_A40_bc84__testmultiplegenomes.RAST.CDS.755 or Carnobacterium_maltaromaticum_A40_bc84__testmultiplegenomes.RAST.CDS.173 or Carnobacterium_maltaromaticum_A40_bc84__testmultiplegenomes.RAST.CDS.175 or Carnobacterium_maltaromaticum_A40_bc84__testmultiplegenomes.RAST.CDS.176 or Carnobacterium_maltaromaticum_A40_bc84__testmultiplegenomes.RAST.CDS.3333) or Carnobacterium_maltaromaticum_A40_bc84__testmultiplegenomes.RAST.CDS.3027.
- H+ [extracellular space] + (R)-Pantothenate [extracellular space] <=> H+ [cytosol] + (R)-Pantothenate [cytosol]. Pantothenate reversible transport via proton symport, no gene assigned.
- ATP [cytosol] + H2O [cytosol] + Putrescine [extracellular space] => ADP [cytosol] + H+ [cytosol] + phosphate [cytosol] + Putrescine [cytosol]. Putrescine-ABC transport (EC 3.6.3.31), encoded by (Carnobacterium_maltaromaticum_A40_bc84__testmultiplegenomes.RAST.CDS.468 or Carnobacterium_maltaromaticum_A40_bc84__testmultiplegenomes.RAST.CDS.4014 or Carnobacterium_maltaromaticum_A40_bc84__testmultiplegenomes.RAST.CDS.4015) or (Carnobacterium_maltaromaticum_A40_bc84__testmultiplegenomes.RAST.CDS.4011 or Carnobacterium_maltaromaticum_A40_bc84__testmultiplegenomes.RAST.CDS.469 or Carnobacterium_maltaromaticum_A40_bc84__testmultiplegenomes.RAST.CDS.4012) or (Carnobacterium_maltaromaticum_A40_bc84__testmultiplegenomes.RAST.CDS.466 or Carnobacterium_maltaromaticum_A40_bc84__testmultiplegenomes.RAST.CDS.4013) or (Carnobacterium_maltaromaticum_A40_bc84__testmultiplegenomes.RAST.CDS.4016 or Carnobacterium_maltaromaticum_A40_bc84__testmultiplegenomes.RAST.CDS.467).
- H+ [extracellular space] + Riboflavin [extracellular space] <=> H+ [cytosol] + Riboflavin [cytosol]. riboflavin transport in via proton symport reversible, encoded by Carnobacterium_maltaromaticum_A40_bc84__testmultiplegenomes.RAST.CDS.1761.
- ATP [cytosol] + H2O [cytosol] + D-ribose [extracellular space] => ADP [cytosol] + H+ [cytosol] + phosphate [cytosol] + D-ribose [cytosol]. D-ribose transport via ABC system (EC 3.6.3.17), encoded by Carnobacterium_maltaromaticum_A40_bc84__testmultiplegenomes.RAST.CDS.3236 or Carnobacterium_maltaromaticum_A40_bc84__testmultiplegenomes.RAST.CDS.3235 or Carnobacterium_maltaromaticum_A40_bc84__testmultiplegenomes.RAST.CDS.3239 or (Carnobacterium_maltaromaticum_A40_bc84__testmultiplegenomes.RAST.CDS.3238 or Carnobacterium_maltaromaticum_A40_bc84__testmultiplegenomes.RAST.CDS.3237).
- Phosphoenolpyruvate [cytosol] + Salicin [extracellular space] => Pyruvate [cytosol] + Salicin 6-phosphate [cytosol]. salicin transport via PEP:Pyr PTS, encoded by Carnobacterium_maltaromaticum_A40_bc84__testmultiplegenomes.RAST.CDS.2653 or Carnobacterium_maltaromaticum_A40_bc84__testmultiplegenomes.RAST.CDS.2654.
- Phosphoenolpyruvate [cytosol] + D-glucitol [extracellular space] => Pyruvate [cytosol] + D-Sorbitol 6-phosphate [cytosol]. D sorbitol transport via PEPPyr PTS, encoded by (Carnobacterium_maltaromaticum_A40_bc84__testmultiplegenomes.RAST.CDS.2654 or Carnobacterium_maltaromaticum_A40_bc84__testmultiplegenomes.RAST.CDS.2653) or Carnobacterium_maltaromaticum_A40_bc84__testmultiplegenomes.RAST.CDS.911.
- ATP [cytosol] + H2O [cytosol] + Siroheme [extracellular space] => ADP [cytosol] + H+ [cytosol] + phosphate [cytosol] + Siroheme [cytosol]. Siroheme transport via ABC system, no gene assigned.
- H+ [extracellular space] + sulfate [extracellular space] <=> H+ [cytosol] + sulfate [cytosol]. sulfate transport in via proton symport, encoded by Carnobacterium_maltaromaticum_A40_bc84__testmultiplegenomes.RAST.CDS.1882.
- ATP [cytosol] + H2O [cytosol] + Spermidine [extracellular space] => ADP [cytosol] + H+ [cytosol] + phosphate [cytosol] + Spermidine [cytosol]. spermidine transport via ABC system (EC 3.6.3.31), encoded by (Carnobacterium_maltaromaticum_A40_bc84__testmultiplegenomes.RAST.CDS.4015 or Carnobacterium_maltaromaticum_A40_bc84__testmultiplegenomes.RAST.CDS.468 or Carnobacterium_maltaromaticum_A40_bc84__testmultiplegenomes.RAST.CDS.4014) or (Carnobacterium_maltaromaticum_A40_bc84__testmultiplegenomes.RAST.CDS.4011 or Carnobacterium_maltaromaticum_A40_bc84__testmultiplegenomes.RAST.CDS.4012 or Carnobacterium_maltaromaticum_A40_bc84__testmultiplegenomes.RAST.CDS.469) or (Carnobacterium_maltaromaticum_A40_bc84__testmultiplegenomes.RAST.CDS.4013 or Carnobacterium_maltaromaticum_A40_bc84__testmultiplegenomes.RAST.CDS.466) or (Carnobacterium_maltaromaticum_A40_bc84__testmultiplegenomes.RAST.CDS.467 or Carnobacterium_maltaromaticum_A40_bc84__testmultiplegenomes.RAST.CDS.4016).
- H+ [extracellular space] + Succinate [extracellular space] <=> H+ [cytosol] + Succinate [cytosol]. succinate transport via proton symport, no gene assigned.
- Phosphoenolpyruvate [cytosol] + Sucrose [extracellular space] => Pyruvate [cytosol] + Sucrose 6-phosphate [cytosol]. sucrose transport via PEP:Pyr PTS, encoded by (Carnobacterium_maltaromaticum_A40_bc84__testmultiplegenomes.RAST.CDS.594 or Carnobacterium_maltaromaticum_A40_bc84__testmultiplegenomes.RAST.CDS.593) or (Carnobacterium_maltaromaticum_A40_bc84__testmultiplegenomes.RAST.CDS.593 or Carnobacterium_maltaromaticum_A40_bc84__testmultiplegenomes.RAST.CDS.594) or (Carnobacterium_maltaromaticum_A40_bc84__testmultiplegenomes.RAST.CDS.2653 or Carnobacterium_maltaromaticum_A40_bc84__testmultiplegenomes.RAST.CDS.2654).
- H+ [cytosol] + Thiamin [extracellular space] <=> H+ [extracellular space] + Thiamin [cytosol]. Thiamine Transport in via Proton Antiport, no gene assigned.
- Phosphoenolpyruvate [cytosol] + Trehalose [extracellular space] => Pyruvate [cytosol] + alpha,alpha-Trehalose 6-phosphate [cytosol]. trehalose transport via PEP:Pyr PTS (EC 2.7.1.69), encoded by (Carnobacterium_maltaromaticum_A40_bc84__testmultiplegenomes.RAST.CDS.4166 or Carnobacterium_maltaromaticum_A40_bc84__testmultiplegenomes.RAST.CDS.4165) or (Carnobacterium_maltaromaticum_A40_bc84__testmultiplegenomes.RAST.CDS.4166 or Carnobacterium_maltaromaticum_A40_bc84__testmultiplegenomes.RAST.CDS.4165) or (Carnobacterium_maltaromaticum_A40_bc84__testmultiplegenomes.RAST.CDS.2653 or Carnobacterium_maltaromaticum_A40_bc84__testmultiplegenomes.RAST.CDS.2654).
- H+ [extracellular space] + L-tryptophan [extracellular space] <=> H+ [cytosol] + L-tryptophan [cytosol]. L-tryptophan reversible transport via proton symport, no gene assigned.
- H+ [extracellular space] + tetradecanoate (n-C14:0) [extracellular space] => H+ [cytosol] + tetradecanoate (n-C14:0) [cytosol]. Tetradecanoate transport via proton symport, no gene assigned.
- H+ [extracellular space] + uracil [extracellular space] => H+ [cytosol] + uracil [cytosol]. uracil transport in via proton symport, encoded by Carnobacterium_maltaromaticum_A40_bc84__testmultiplegenomes.RAST.CDS.1962 or Carnobacterium_maltaromaticum_A40_bc84__testmultiplegenomes.RAST.CDS.1962.
- Urea [extracellular space] <=> Urea [cytosol]. Urea Transport via Facilitate Diffusion, encoded by Carnobacterium_maltaromaticum_A40_bc84__testmultiplegenomes.RAST.CDS.1099.
- ATP [cytosol] + H2O [cytosol] + L-valine [extracellular space] => ADP [cytosol] + H+ [cytosol] + phosphate [cytosol] + L-valine [cytosol]. L-valine transport via ABC system, encoded by Carnobacterium_maltaromaticum_A40_bc84__testmultiplegenomes.RAST.CDS.986 or Carnobacterium_maltaromaticum_A40_bc84__testmultiplegenomes.RAST.CDS.987 or Carnobacterium_maltaromaticum_A40_bc84__testmultiplegenomes.RAST.CDS.983 or (Carnobacterium_maltaromaticum_A40_bc84__testmultiplegenomes.RAST.CDS.984 or Carnobacterium_maltaromaticum_A40_bc84__testmultiplegenomes.RAST.CDS.985) or Carnobacterium_maltaromaticum_A40_bc84__testmultiplegenomes.RAST.CDS.988.
- H+ [extracellular space] + Xanthine [extracellular space] => H+ [cytosol] + Xanthine [cytosol]. xanthine transport in via proton symport, encoded by Carnobacterium_maltaromaticum_A40_bc84__testmultiplegenomes.RAST.CDS.1004.
- ATP [cytosol] + H2O [cytosol] + Zinc [extracellular space] => ADP [cytosol] + H+ [cytosol] + phosphate [cytosol] + Zinc [cytosol]. zinc transport via ABC system (EC 3.6.3.5), encoded by Carnobacterium_maltaromaticum_A40_bc84__testmultiplegenomes.RAST.CDS.704 or (Carnobacterium_maltaromaticum_A40_bc84__testmultiplegenomes.RAST.CDS.486 or Carnobacterium_maltaromaticum_A40_bc84__testmultiplegenomes.RAST.CDS.487) or Carnobacterium_maltaromaticum_A40_bc84__testmultiplegenomes.RAST.CDS.485 or (Carnobacterium_maltaromaticum_A40_bc84__testmultiplegenomes.RAST.CDS.484 or Carnobacterium_maltaromaticum_A40_bc84__testmultiplegenomes.RAST.CDS.483).
- L-glutamate [extracellular space] + Sodium [extracellular space] => L-glutamate [cytosol] + Sodium [cytosol]. Major Facilitator (Mfs) Tcdb:2.A.18.6.3, encoded by Carnobacterium_maltaromaticum_A40_bc84__testmultiplegenomes.RAST.CDS.1012 or Carnobacterium_maltaromaticum_A40_bc84__testmultiplegenomes.RAST.CDS.1233 or Carnobacterium_maltaromaticum_A40_bc84__testmultiplegenomes.RAST.CDS.1013.
- L-arginine [extracellular space] + Ornithine [cytosol] <=> L-arginine [cytosol] + Ornithine [extracellular space]. Y+Lat2 Utilized Transport, encoded by Carnobacterium_maltaromaticum_A40_bc84__testmultiplegenomes.RAST.CDS.327 or Carnobacterium_maltaromaticum_A40_bc84__testmultiplegenomes.RAST.CDS.328 or Carnobacterium_maltaromaticum_A40_bc84__testmultiplegenomes.RAST.CDS.1112.
- ATP [cytosol] + Cu2+ [extracellular space] + H2O [cytosol] => ADP [cytosol] + Cu2+ [cytosol] + H+ [cytosol] + phosphate [cytosol]. Copper transport via ABC system (EC 3.6.3.4), encoded by Carnobacterium_maltaromaticum_A40_bc84__testmultiplegenomes.RAST.CDS.1642 or Carnobacterium_maltaromaticum_A40_bc84__testmultiplegenomes.RAST.CDS.808 or Carnobacterium_maltaromaticum_A40_bc84__testmultiplegenomes.RAST.CDS.1641 or Carnobacterium_maltaromaticum_A40_bc84__testmultiplegenomes.RAST.CDS.1643 or Carnobacterium_maltaromaticum_A40_bc84__testmultiplegenomes.RAST.CDS.2757 or Carnobacterium_maltaromaticum_A40_bc84__testmultiplegenomes.RAST.CDS.4068 or Carnobacterium_maltaromaticum_A40_bc84__testmultiplegenomes.RAST.CDS.3614 or Carnobacterium_maltaromaticum_A40_bc84__testmultiplegenomes.RAST.CDS.825.
- ATP [cytosol] + Cu2+ [cytosol] + H2O [cytosol] => ADP [cytosol] + Cu2+ [extracellular space] + H+ [cytosol] + phosphate [cytosol]. Copper export via ATPase (EC 3.6.3, 3.6.3.4), encoded by Carnobacterium_maltaromaticum_A40_bc84__testmultiplegenomes.RAST.CDS.1643 or Carnobacterium_maltaromaticum_A40_bc84__testmultiplegenomes.RAST.CDS.1641 or Carnobacterium_maltaromaticum_A40_bc84__testmultiplegenomes.RAST.CDS.808 or Carnobacterium_maltaromaticum_A40_bc84__testmultiplegenomes.RAST.CDS.1642 or Carnobacterium_maltaromaticum_A40_bc84__testmultiplegenomes.RAST.CDS.2757 or Carnobacterium_maltaromaticum_A40_bc84__testmultiplegenomes.RAST.CDS.4068 or Carnobacterium_maltaromaticum_A40_bc84__testmultiplegenomes.RAST.CDS.3614 or Carnobacterium_maltaromaticum_A40_bc84__testmultiplegenomes.RAST.CDS.825.
- Formate [extracellular space] + H+ [extracellular space] <=> Formate [cytosol] + H+ [cytosol]. formate transport in via proton symport, encoded by Carnobacterium_maltaromaticum_A40_bc84__testmultiplegenomes.RAST.CDS.3297.
- Formate [cytosol] + oxalate(2-) [extracellular space] <=> Formate [extracellular space] + oxalate(2-) [cytosol]. OxalateFormate antiporter, encoded by Carnobacterium_maltaromaticum_A40_bc84__testmultiplegenomes.RAST.CDS.1017.
- ATP [cytosol] + H2O [cytosol] + magnesium [extracellular space] => ADP [cytosol] + H+ [cytosol] + magnesium [cytosol] + phosphate [cytosol]. magnesium transport via ABC system (EC 3.6.3.2), no gene assigned.
- magnesium [cytosol] <=> magnesium [extracellular space]. magnesium transport in/out via permease (no H+), encoded by Carnobacterium_maltaromaticum_A40_bc84__testmultiplegenomes.RAST.CDS.3859 or Carnobacterium_maltaromaticum_A40_bc84__testmultiplegenomes.RAST.CDS.2432 or Carnobacterium_maltaromaticum_A40_bc84__testmultiplegenomes.RAST.CDS.3860 or Carnobacterium_maltaromaticum_A40_bc84__testmultiplegenomes.RAST.CDS.128 or Carnobacterium_maltaromaticum_A40_bc84__testmultiplegenomes.RAST.CDS.2433.